TBhypo680_SEED_model (celawson87/reverseEcology): genome-scale metabolic model of an organism or community that the file does not name
File TBhypo680.xml in the GitHub repository celawson87/reverseEcology.

The model has 625 reactions, 769 metabolites and 388 genes. Metabolites by compartment: cytosol_0 651, extracellular_0 118.
The model file names no subsystems; reactions are grouped by the subsystem or pathway that their identifiers have in BiGG, VMH, KEGG or MetaCyc, so a group may be only a fragment of its pathway.

Subsystems (reactions, genes):
- Reactions with no subsystem: 163, 120
- Transport: 65, 64
- Exchange and demand reactions: 59, 0
- Purine metabolism: 30, 17
- Pyrimidine metabolism: 21, 20
- Fatty acid biosynthesis: 17, 5
- Glycine, serine and threonine metabolism: 16, 17
- Glycolysis / Gluconeogenesis: 15, 17
- Phenylalanine, tyrosine and tryptophan biosynthesis: 13, 13
- Valine, leucine and isoleucine degradation: 12, 3
- Citrate cycle (TCA cycle): 11, 8
- Histidine metabolism: 11, 12
- Valine, leucine and isoleucine biosynthesis: 9, 7
- Arginine and proline metabolism: 9, 9
- Alanine, aspartate and glutamate metabolism: 9, 10
- Pantothenate and CoA biosynthesis: 9, 6
- Galactose metabolism: 9, 6
- Folate biosynthesis: 8, 5
- Nicotinate and nicotinamide metabolism: 8, 8
- Pentose phosphate pathway: 8, 9
- Amino sugar and nucleotide sugar metabolism: 7, 7
- Cysteine and methionine metabolism: 7, 7
- Lysine biosynthesis: 7, 6
- Terpenoid backbone biosynthesis: 7, 5
- Vitamin B6 metabolism: 7, 6
- Ubiquinone and other terpenoid-quinone biosynthesis: 6, 7
- One carbon pool by folate: 6, 4
- Peptidoglycan biosynthesis: 6, 4
- Glycerophospholipid metabolism: 4, 2
- Pyruvate metabolism: 4, 4
- Pentose and glucuronate interconversions: 3, 3
- Carotenoid biosynthesis: 3, 1
- Fructose and mannose metabolism: 3, 4
- D-Glutamine and D-glutamate metabolism: 3, 3
- Propanoate metabolism: 3, 1
- Glycerolipid metabolism: 3, 5
- Lysine degradation: 2, 1
- Phenylalanine metabolism: 2, 2
- Streptomycin biosynthesis: 2, 2
- Thiamine metabolism: 2, 2
- Methane metabolism: 2, 3
- D-Alanine metabolism: 2, 2
- Inositol phosphate metabolism: 2, 1
- Riboflavin metabolism: 2, 1
- beta-Alanine metabolism: 2, 2
- Glyoxylate and dicarboxylate metabolism: 2, 3
- Carbon fixation in photosynthetic organisms: 2, 4
- Tryptophan metabolism: 2, 2
- aerobic respiration I (cytochrome c): 2, 5
- Porphyrin and chlorophyll metabolism: 2, 2
- Starch and sucrose metabolism: 2, 4
- pentose phosphate pathway (oxidative branch) I: 1, 1
- superpathway of chorismate metabolism: 1, 1
- Glutathione metabolism: 1, 4
- Tyrosine metabolism: 1, 1
- ATP biosynthesis: 1, 2
- sedoheptulose bisphosphate bypass: 1, 1
- superpathway of histidine, purine, and pyrimidine biosynthesis: 1, 2
- enterobacterial common antigen biosynthesis: 1, 2
- rubber biosynthesis: 1, 2
- Carbon fixation pathways in prokaryotes: 1, 2
- (aminomethyl)phosphonate degradation: 1, 1
- Nitrogen metabolism: 1, 0
- aminopropanol phosphate biosynthesis II: 1, 0
- Tropane, piperidine and pyridine alkaloid biosynthesis: 1, 0

Biomass reaction GramNegativeBiomass auto biomass: 0.010648 Dianteisoheptadecanoylphosphatidylglycerol + 0.00309647 FAD + 0.00309647 2-Demethylmenaquinone 8 + 0.241799 L-Isoleucine + 0.50987 Glycine + 0.010648 Diisoheptadecanoylphosphatidylethanolamine + 0.00309647 NADP + 0.427934 L-Alanine + Protein biosynthesis + 0.0761465 L-Cysteine + 0.010648 Diisoheptadecanoylphosphatidylglycerol + 0.00309647 Zn2+ + 0.0250106 core oligosaccharide lipid A + 35.5403 H2O + 0.127801 L-Methionine + 0.154519 L-Phenylalanine + 0.0160581 dGTP + 0.0250106 Peptidoglycan polymer (n subunits) + 0.120677 L-Tyrosine + 0.00309647 CoA + 0.010648 Dianteisoheptadecanoylphosphatidylethanolamine + 0.00309647 Siroheme + 0.135407 GTP + 0.00309647 Cl- + 0.00309647 5-Methyltetrahydrofolate + 0.184355 L-Proline + 0.0908319 UTP + 0.00309647 Tetrahydrofolate + 0.00309647 Cu2+ + 0.352233 L-Valine + 0.010648 Stearoylcardiolipin (B. subtilis) + 0.00309647 10-Formyltetrahydrofolate + 0.375389 L-Leucine + 0.00309647 Spermidine + 0.00309647 Mn2+ + 0.00309647 Mg + 0.200831 L-Aspartate + 0.211073 L-Threonine + 0.285438 L-Lysine + 0.00309647 Putrescine + 0.00309647 Sulfate + 0.010648 Phosphatidylglycerol dioctadecanoyl + 0.010648 Isoheptadecanoylcardiolipin (B. subtilis) + 0.0792636 L-Histidine + 0.0472019 L-Tryptophan + RNA transcription + 0.00309647 TPP + 0.200831 L-Asparagine + 0.0250106 Bactoprenyl diphosphate + 0.179456 L-Serine + 0.219088 L-Glutamine + DNA replication + 0.00309647 Riboflavin + 0.00309647 Ca2+ + 0.0160581 dCTP + 0.00309647 Fe2+ + 0.010648 Anteisoheptadecanoylcardiolipin (B. subtilis) + 0.00309647 GSH + 0.00309647 Pyridoxal phosphate + 0.00309647 NAD + 0.00309647 Calomide + 0.00309647 Menaquinone 8 + 0.0159832 TTP + 0.00309647 Co2+ + 0.00309647 K+ + 0.0159832 dATP + 0.00309647 Ubiquinone-8 + 40.1102 ATP + 0.00309647 fe3 + 0.00309647 ACP + 0.00309647 S-Adenosyl-L-methionine + 0.0841036 CTP + 0.010648 phosphatidylethanolamine dioctadecanoyl + 0.246697 L-Arginine + 0.00309647 Heme + 0.219088 L-Glutamate => 40 ADP + 0.0250106 Peptidoglycan polymer (n-1 subunits) + 0.00309647 Dimethylbenzimidazole + 40 H+ + 0.00309647 Cobinamide + 0.00309647 apo-ACP + Biomass + 0.484601 PPi + 39.9969 Phosphate